# Metabolic pathways - Sinorhizobium terangae (part 4 of 9)
KEGG pathway steg01100
Organism: Sinorhizobium terangae (Prokaryotes > Bacteria > Alphaproteobacteria > Sinorhizobium)
Genes are placed on KEGG's reference pathway by orthology. The organism may not use every step.

## beta-Oxidation (module M00087, partly present)
(10) 2-trans-Dodecenoyl-CoA <=> (S)-3-Hydroxydodecanoyl-CoA. (S)-3-Hydroxydodecanoyl-CoA <=> 2-trans-Dodecenoyl-CoA + H2O (R04170, EC 4.2.1.17). Catalysed by enoyl-CoA hydratase: QA637_18695; 3-hydroxyacyl-CoA dehydrogenase / enoyl-CoA hydratase / 3-hydroxybutyryl-CoA epimerase: QA637_00790, QA637_24315.
(11) (S)-3-Hydroxydodecanoyl-CoA <=> 3-Oxododecanoyl-CoA. (S)-3-Hydroxydodecanoyl-CoA + NAD+ <=> 3-Oxododecanoyl-CoA + NADH + H+ (R04741, EC 1.1.1.35). Catalysed by 3-hydroxyacyl-CoA dehydrogenase / enoyl-CoA hydratase / 3-hydroxybutyryl-CoA epimerase: QA637_00790, QA637_24315.
(12) 3-Oxododecanoyl-CoA <=> Decanoyl-CoA + Acetyl-CoA. Reaction R04742. No gene is listed for this step.
(13) Decanoyl-CoA <=> trans-Dec-2-enoyl-CoA. Decanoyl-CoA + FAD <=> trans-Dec-2-enoyl-CoA + FADH2 (R04754, EC 1.3.8.7, 1.3.99.-). Catalysed by acyl-CoA dehydrogenase: QA637_11265; acyl-CoA dehydrogenase: QA637_24325.
(14) trans-Dec-2-enoyl-CoA <=> (S)-Hydroxydecanoyl-CoA. (S)-Hydroxydecanoyl-CoA <=> trans-Dec-2-enoyl-CoA + H2O (R04744, EC 4.2.1.17). Catalysed by enoyl-CoA hydratase: QA637_18695; 3-hydroxyacyl-CoA dehydrogenase / enoyl-CoA hydratase / 3-hydroxybutyryl-CoA epimerase: QA637_00790, QA637_24315.
(15) (S)-Hydroxydecanoyl-CoA <=> 3-Oxodecanoyl-CoA. Reaction R04743. No gene is listed for this step.
(16) 3-Oxodecanoyl-CoA <=> Octanoyl-CoA + Acetyl-CoA. Reaction R03778. No gene is listed for this step.
(17) Octanoyl-CoA <=> trans-Oct-2-enoyl-CoA. Octanoyl-CoA + FAD <=> trans-Oct-2-enoyl-CoA + FADH2 (R03777, EC 1.3.8.7, 1.3.99.-). Catalysed by acyl-CoA dehydrogenase: QA637_11265; acyl-CoA dehydrogenase: QA637_24325.
(18) trans-Oct-2-enoyl-CoA <=> (S)-3-Hydroxyoctanoyl-CoA. (S)-3-Hydroxyoctanoyl-CoA <=> trans-Oct-2-enoyl-CoA + H2O (R04746, EC 4.2.1.17). Catalysed by enoyl-CoA hydratase: QA637_18695; 3-hydroxyacyl-CoA dehydrogenase / enoyl-CoA hydratase / 3-hydroxybutyryl-CoA epimerase: QA637_00790, QA637_24315.
(19) (S)-3-Hydroxyoctanoyl-CoA <=> 3-Oxooctanoyl-CoA. (S)-3-Hydroxyoctanoyl-CoA + NAD+ <=> 3-Oxooctanoyl-CoA + NADH + H+ (R04745, EC 1.1.1.35). Catalysed by 3-hydroxyacyl-CoA dehydrogenase / enoyl-CoA hydratase / 3-hydroxybutyryl-CoA epimerase: QA637_00790, QA637_24315.
(20) 3-Oxooctanoyl-CoA <=> Hexanoyl-CoA + Acetyl-CoA. Reaction R04747. No gene is listed for this step.
(21) Hexanoyl-CoA <=> trans-Hex-2-enoyl-CoA. Hexanoyl-CoA + FAD <=> trans-Hex-2-enoyl-CoA + FADH2 (R04751, EC 1.3.8.7, 1.3.99.-). Catalysed by acyl-CoA dehydrogenase: QA637_11265; acyl-CoA dehydrogenase: QA637_24325.
(22) trans-Hex-2-enoyl-CoA <=> (S)-Hydroxyhexanoyl-CoA. (S)-Hydroxyhexanoyl-CoA <=> trans-Hex-2-enoyl-CoA + H2O (R04749, EC 4.2.1.17). Catalysed by enoyl-CoA hydratase: QA637_18695; 3-hydroxyacyl-CoA dehydrogenase / enoyl-CoA hydratase / 3-hydroxybutyryl-CoA epimerase: QA637_00790, QA637_24315.
(23) (S)-Hydroxyhexanoyl-CoA <=> 3-Oxohexanoyl-CoA. (S)-Hydroxyhexanoyl-CoA + NAD+ <=> 3-Oxohexanoyl-CoA + NADH + H+ (R04748, EC 1.1.1.35). Catalysed by 3-hydroxyacyl-CoA dehydrogenase / enoyl-CoA hydratase / 3-hydroxybutyryl-CoA epimerase: QA637_00790, QA637_24315.
(24) 3-Oxohexanoyl-CoA <=> Butanoyl-CoA + Acetyl-CoA. Acetyl-CoA + Butanoyl-CoA <=> CoA + 3-Oxohexanoyl-CoA (R01177, EC 2.3.1.9). Catalysed by acetyl-CoA C-acetyltransferase: QA637_00795, QA637_02505, QA637_14875, QA637_16315, QA637_24310, QA637_29520, QA637_29690.
(25) Butanoyl-CoA <=> Crotonoyl-CoA. Butanoyl-CoA + FAD <=> FADH2 + Crotonoyl-CoA (R01175, EC 1.3.8.7, 1.3.99.-). Catalysed by acyl-CoA dehydrogenase: QA637_11265; acyl-CoA dehydrogenase: QA637_24325.
(26) Crotonoyl-CoA <=> (S)-3-Hydroxybutanoyl-CoA. (S)-3-Hydroxybutanoyl-CoA <=> Crotonoyl-CoA + H2O (R03026, EC 4.2.1.150, 4.2.1.17). Catalysed by enoyl-CoA hydratase: QA637_18695; short-chain-enoyl-CoA hydratase: QA637_16515; 3-hydroxyacyl-CoA dehydrogenase / enoyl-CoA hydratase / 3-hydroxybutyryl-CoA epimerase: QA637_00790, QA637_24315.
(27) (S)-3-Hydroxybutanoyl-CoA <=> Acetoacetyl-CoA. (S)-3-Hydroxybutanoyl-CoA + NAD+ <=> Acetoacetyl-CoA + NADH + H+ (R01975, EC 1.1.1.35). Catalysed by 3-hydroxyacyl-CoA dehydrogenase / enoyl-CoA hydratase / 3-hydroxybutyryl-CoA epimerase: QA637_00790, QA637_24315.
(28) Acetoacetyl-CoA <=> Acetyl-CoA. 2 Acetyl-CoA <=> CoA + Acetoacetyl-CoA (R00238, EC 2.3.1.9). Catalysed by acetyl-CoA C-acetyltransferase: QA637_00795, QA637_02505, QA637_14875, QA637_16315, QA637_24310, QA637_29520, QA637_29690.

## Cobalamin biosynthesis, anaerobic, uroporphyrinogen III => sirohydrochlorin => cobyrinate a,c-diamide (module M00924, partly present)
(1) Uroporphyrinogen III <=> Precorrin 2. Reaction R03194 (cysG, QA637_20385, cobA), as in step 1 of module M00925.
(2) Precorrin 2 <=> Sirohydrochlorin. Precorrin 2 + NAD+ <=> Sirohydrochlorin + NADH + H+ (R03947, EC 1.3.1.76). Catalysed by uroporphyrin-III C-methyltransferase / precorrin-2 dehydrogenase / sirohydrochlorin ferrochelatase: cysG, QA637_20385.
(3) Sirohydrochlorin <=> Cobalt-sirohydrochlorin. Reaction R05807. No gene is listed for this step.
(4) Cobalt-sirohydrochlorin <=> Cobalt-factor III. Cobalt-sirohydrochlorin + S-Adenosyl-L-methionine <=> Cobalt-factor III + S-Adenosyl-L-homocysteine (R05808, EC 2.1.1.151). Catalysed by precorrin-2/cobalt-factor-2 C20-methyltransferase: QA637_14800.
(5) Cobalt-factor III <=> Cobalt-precorrin 4. S-Adenosyl-L-methionine + Cobalt-factor III + Reduced acceptor <=> S-Adenosyl-L-homocysteine + Cobalt-precorrin 4 + Acceptor (R11580, EC 2.1.1.272). Catalysed by precorrin-3B C17-methyltransferase / cobalt-factor III methyltransferase: QA637_14795.
(6) Cobalt-precorrin 4 <=> Cobalt-precorrin 5A. Cobalt-precorrin 4 + S-Adenosyl-L-methionine <=> Cobalt-precorrin 5A + S-Adenosyl-L-homocysteine (R05810, EC 2.1.1.271). Catalysed by precorrin-4/cobalt-precorrin-4 C11-methyltransferase: cobM.
(7) Cobalt-precorrin 5A <=> Cobalt-precorrin 5B. Cobalt-precorrin 5A + H2O <=> Cobalt-precorrin 5B + Acetaldehyde (R07772, EC 3.7.1.12). Catalysed by cobalt-precorrin 5A hydrolase: QA637_08375.
(8) Cobalt-precorrin 5B <=> Cobalt-precorrin 6. Reaction R07773. No gene is listed for this step.
(9) Cobalt-precorrin 6 <=> Cobalt-dihydro-precorrin 6. Cobalt-precorrin 6 + NADH + H+ <=> Cobalt-dihydro-precorrin 6 + NAD+ (R05812, EC 1.3.1.106). Catalysed by precorrin-6A/cobalt-precorrin-6A reductase: QA637_14790.
(10) Cobalt-dihydro-precorrin 6 <=> Cobalt-precorrin 7. Cobalt-dihydro-precorrin 6 + S-Adenosyl-L-methionine <=> Cobalt-precorrin 7 + S-Adenosyl-L-homocysteine + CO2 (R07774, EC 2.1.1.196). Catalysed by precorrin-6B C5,15-methyltransferase / cobalt-precorrin-6B C5,C15-methyltransferase: cbiE.
(11) Cobalt-precorrin 7 <=> Cobalt-precorrin 8. Cobalt-precorrin 7 + S-Adenosyl-L-methionine <=> Cobalt-precorrin 8 + S-Adenosyl-L-homocysteine (R07775, EC 2.1.1.289). Catalysed by precorrin-6B C5,15-methyltransferase / cobalt-precorrin-6B C5,C15-methyltransferase: cbiE.
(12) Cobalt-precorrin 8 <=> Cobyrinate (R05814, EC 5.4.99.60). Catalysed by precorrin-8X/cobalt-precorrin-8 methylmutase: QA637_14805.
(13) Cobyrinate <=> Cob(II)yrinate a,c diamide. Cobyrinate + 2 L-Glutamine + 2 ATP + 2 H2O <=> Cob(II)yrinate a,c diamide + 2 L-Glutamate + 2 ADP + 2 Orthophosphate (R05815, EC 6.3.5.11). Catalysed by cobyrinic acid a,c-diamide synthase: QA637_08365.

## Heme biosynthesis, plants and bacteria, glutamate => heme (module M00121, partly present)
(1) L-Glutamate <=> L-Glutamyl-tRNA(Glu). tRNA(Glu) + L-Glutamate + ATP <=> L-Glutamyl-tRNA(Glu) + Diphosphate + AMP (R05578, EC 6.1.1.17). Catalysed by glutamyl-tRNA synthetase: gltX (QA637_14715).
(2) L-Glutamyl-tRNA(Glu) <=> (S)-4-Amino-5-oxopentanoate. Reaction R04109. No gene is listed for this step.
(3) (S)-4-Amino-5-oxopentanoate <=> 5-Aminolevulinate. 5-Aminolevulinate <=> (S)-4-Amino-5-oxopentanoate (R02272, EC 5.4.3.8). Catalysed by glutamate-1-semialdehyde 2,1-aminomutase: QA637_29155.
(4) 5-Aminolevulinate <=> Porphobilinogen. 2 5-Aminolevulinate <=> Porphobilinogen + 2 H2O (R00036, EC 4.2.1.24). Catalysed by porphobilinogen synthase: hemB (QA637_04155).
(5) Porphobilinogen <=> Hydroxymethylbilane. 4 Porphobilinogen + H2O <=> Hydroxymethylbilane + 4 Ammonia (R00084, EC 2.5.1.61). Catalysed by hydroxymethylbilane synthase: hemC (QA637_15615).
(6) Hydroxymethylbilane <=> Uroporphyrinogen III. Hydroxymethylbilane <=> Uroporphyrinogen III + H2O (R03165, EC 4.2.1.75). Catalysed by uroporphyrinogen-III synthase: QA637_15620.
(7) Uroporphyrinogen III <=> Coproporphyrinogen III. Uroporphyrinogen III <=> Coproporphyrinogen III + 4 CO2 (R03197, EC 4.1.1.37). Catalysed by uroporphyrinogen decarboxylase: hemE (QA637_16700).
(8) Coproporphyrinogen III <=> Protoporphyrinogen IX. Coproporphyrinogen III + Oxygen <=> Protoporphyrinogen IX + 2 CO2 + 2 H2O (R03220, EC 1.3.3.3). Catalysed by coproporphyrinogen III oxidase: hemF (QA637_07735). Alternatively: Coproporphyrinogen III + 2 S-Adenosyl-L-methionine <=> Protoporphyrinogen IX + 2 CO2 + 2 L-Methionine + 2 5'-Deoxyadenosine (R06895, EC 1.3.98.3). Catalysed by oxygen-independent coproporphyrinogen III oxidase: hemN (QA637_08340), hemN (QA637_20110), hemN (QA637_29075).
(9) Protoporphyrinogen IX <=> Protoporphyrin. Protoporphyrinogen IX + 3 Acceptor <=> Protoporphyrin + 3 Reduced acceptor (R12605, EC 1.3.99.-). Catalysed by protoporphyrinogen IX oxidase: hemJ (QA637_16695).
(10) Protoporphyrin <=> Heme. Protoporphyrin + Fe2+ <=> Heme + 2 H+ (R00310, EC 4.98.1.1). Catalysed by protoporphyrin/coproporphyrin ferrochelatase: hemH (QA637_14220).

## Photorespiration (module M00532, partly present)
(1) D-Ribulose 1,5-bisphosphate <=> 2-Phosphoglycolate + 3-Phospho-D-glycerate. D-Ribulose 1,5-bisphosphate + Oxygen <=> 3-Phospho-D-glycerate + 2-Phosphoglycolate (R03140, EC 4.1.1.39). Catalysed by ribulose-bisphosphate carboxylase large chain: QA637_25200; ribulose-bisphosphate carboxylase small chain: QA637_25205.
(2) 2-Phosphoglycolate <=> Glycolate. 2-Phosphoglycolate + H2O <=> Glycolate + Orthophosphate (R01334, EC 3.1.3.18). Catalysed by phosphoglycolate phosphatase: QA637_02075, QA637_05115, QA637_07870.
(3) Glycolate + Oxygen <=> Glyoxylate + Hydrogen peroxide (R00475, EC 1.1.3.15). Catalysed by glycolate dehydrogenase FAD-linked subunit: QA637_01905; glycolate dehydrogenase FAD-binding subunit: glcE (QA637_01910); glycolate dehydrogenase iron-sulfur subunit: glcF (QA637_01920).
(4) Hydrogen peroxide => Oxygen. 2 Hydrogen peroxide <=> Oxygen + 2 H2O (R00009, EC 1.11.1.6). Catalysed by catalase: QA637_27860.
(5) From the product of step 3: Glyoxylate + L-Glutamate <=> 2-Oxoglutarate + Glycine. Glycine + 2-Oxoglutarate <=> Glyoxylate + L-Glutamate (R00372, EC 2.6.1.44). Catalysed by alanine-glyoxylate transaminase / serine-glyoxylate transaminase / serine-pyruvate transaminase: QA637_13130.
- Alternative to step 5: Glyoxylate <=> Glycine. L-Alanine + Glyoxylate <=> Pyruvate + Glycine (R00369, EC 2.6.1.44). Catalysed by alanine-glyoxylate transaminase / serine-glyoxylate transaminase / serine-pyruvate transaminase: QA637_13130.
(6) Glycine <=> L-Serine. Reaction R00945 (glyA), as in step 4 of module M00975.
(7) L-Serine + Glyoxylate <=> Hydroxypyruvate + Glycine (R00588, EC 2.6.1.45). Catalysed by alanine-glyoxylate transaminase / serine-glyoxylate transaminase / serine-pyruvate transaminase: QA637_13130.
(8) Hydroxypyruvate <=> D-Glycerate. D-Glycerate + NAD+ <=> Hydroxypyruvate + NADH + H+ (R01388, EC 1.1.1.26, 1.1.1.81). Catalysed by glyoxylate reductase: QA637_17570; glyoxylate/hydroxypyruvate reductase: QA637_17480, QA637_21030. Alternatively: D-Glycerate + NADP+ <=> Hydroxypyruvate + NADPH + H+ (R01392, EC 1.1.1.79, 1.1.1.81). Catalysed by glyoxylate/hydroxypyruvate reductase: QA637_17480, QA637_21030.
(9) D-Glycerate <=> 3-Phospho-D-glycerate. Reaction R01514. No gene is listed for this step.
(10) From the product of step 7: Glycine <=> Ammonia. Reaction R01221 (gcvP, lpdA, gcvT, gcvH), as in step 4 of module M00621.

## KDO2-lipid A biosynthesis, Raetz pathway, LpxL-LpxM type (module M00060, partly present)
(1) UDP-N-acetyl-alpha-D-glucosamine <=> UDP-3-O-(3-hydroxytetradecanoyl)-N-acetylglucosamine. (3R)-3-Hydroxytetradecanoyl-[acyl-carrier protein] + UDP-N-acetyl-alpha-D-glucosamine <=> Acyl-carrier protein + UDP-3-O-(3-hydroxytetradecanoyl)-N-acetylglucosamine (R04567, EC 2.3.1.129). Catalysed by UDP-N-acetylglucosamine acyltransferase: lpxA (QA637_05735).
(2) UDP-3-O-(3-hydroxytetradecanoyl)-N-acetylglucosamine <=> UDP-3-O-(3-hydroxytetradecanoyl)-D-glucosamine. UDP-3-O-(3-hydroxytetradecanoyl)-N-acetylglucosamine + H2O <=> UDP-3-O-(3-hydroxytetradecanoyl)-D-glucosamine + Acetate (R04587, EC 3.5.1.108). Catalysed by UDP-3-O-[3-hydroxymyristoyl] N-acetylglucosamine deacetylase: lpxC (QA637_10890).
(3) UDP-3-O-(3-hydroxytetradecanoyl)-D-glucosamine <=> UDP-2,3-bis(3-hydroxytetradecanoyl)glucosamine. UDP-3-O-(3-hydroxytetradecanoyl)-D-glucosamine + (3R)-3-Hydroxytetradecanoyl-[acyl-carrier protein] <=> UDP-2,3-bis(3-hydroxytetradecanoyl)glucosamine + Acyl-carrier protein (R04550, EC 2.3.1.191). Catalysed by UDP-3-O-[3-hydroxymyristoyl] glucosamine N-acyltransferase: lpxD (QA637_05725).
(4) UDP-2,3-bis(3-hydroxytetradecanoyl)glucosamine <=> Lipid X. UDP-2,3-bis(3-hydroxytetradecanoyl)glucosamine + H2O <=> UMP + Lipid X (R04549, EC 3.6.1.54). Catalysed by UDP-2,3-diacylglucosamine hydrolase: QA637_05740.
(5) UDP-2,3-bis(3-hydroxytetradecanoyl)glucosamine + Lipid X <=> Lipid A disaccharide. UDP-2,3-bis(3-hydroxytetradecanoyl)glucosamine + Lipid X <=> UDP + Lipid A disaccharide (R04606, EC 2.4.1.182). Catalysed by lipid-A-disaccharide synthase: lpxB (QA637_05745).
(6) Lipid A disaccharide <=> 2,3,2'3'-Tetrakis(3-hydroxytetradecanoyl)-D-glucosaminyl-1,6-beta-D-glucosamine 1,4'-bisphosphate. ATP + Lipid A disaccharide <=> ADP + 2,3,2'3'-Tetrakis(3-hydroxytetradecanoyl)-D-glucosaminyl-1,6-beta-D-glucosamine 1,4'-bisphosphate (R04657, EC 2.7.1.130). Catalysed by tetraacyldisaccharide 4'-kinase: lpxK (QA637_02080).
(7) 2,3,2'3'-Tetrakis(3-hydroxytetradecanoyl)-D-glucosaminyl-1,6-beta-D-glucosamine 1,4'-bisphosphate <=> 3-Deoxy-D-manno-octulosonyl-lipid IV(A). 2,3,2'3'-Tetrakis(3-hydroxytetradecanoyl)-D-glucosaminyl-1,6-beta-D-glucosamine 1,4'-bisphosphate + CMP-3-deoxy-D-manno-octulosonate <=> 3-Deoxy-D-manno-octulosonyl-lipid IV(A) + CMP (R04658, EC 2.4.99.12). Catalysed by 3-deoxy-D-manno-octulosonic-acid transferase: waaA (QA637_02070).
(8) 3-Deoxy-D-manno-octulosonyl-lipid IV(A) <=> KDO2-lipid IVA. 3-Deoxy-D-manno-octulosonyl-lipid IV(A) + CMP-3-deoxy-D-manno-octulosonate <=> KDO2-lipid IVA + CMP (R05074, EC 2.4.99.13). Catalysed by 3-deoxy-D-manno-octulosonic-acid transferase: waaA.
(9) KDO2-lipid IVA <=> Lauroyl-KDO2-lipid IV(A). Dodecanoyl-[acyl-carrier protein] + KDO2-lipid IVA <=> Lauroyl-KDO2-lipid IV(A) + Acyl-carrier protein (R05146, EC 2.3.1.241). Catalysed by Kdo2-lipid IVA lauroyltransferase/acyltransferase: QA637_08310.
(10) Lauroyl-KDO2-lipid IV(A) <=> KDO2-lipid A. Reaction R05075. No gene is listed for this step.

## Cobalamin biosynthesis, cobyrinate a,c-diamide => cobalamin (module M00122, partly present)
(1) Cob(II)yrinate a,c diamide <=> Adenosyl cobyrinate a,c diamide. 2 ATP + 2 Cob(II)yrinate a,c diamide + [Reduced NADPH---hemoprotein reductase] <=> 2 Triphosphate + 2 Adenosyl cobyrinate a,c diamide + [Oxidized NADPH---hemoprotein reductase] (R12184, EC 2.5.1.17). Catalysed by cob(I)alamin adenosyltransferase: QA637_13405; cob(I)alamin adenosyltransferase: cobO (QA637_08385).
(2) Adenosyl cobyrinate a,c diamide <=> Adenosyl cobyrinate hexaamide. Adenosyl cobyrinate a,c diamide + 4 L-Glutamine + 4 ATP + 4 H2O <=> Adenosyl cobyrinate hexaamide + 4 L-Glutamate + 4 Orthophosphate + 4 ADP (R05225, EC 6.3.5.10). Catalysed by adenosylcobyric acid synthase: QA637_08410.
(3) Adenosyl cobyrinate hexaamide <=> Adenosyl cobinamide. ATP + Adenosyl cobyrinate hexaamide + (R)-1-Aminopropan-2-ol <=> ADP + Orthophosphate + Adenosyl cobinamide (R07302, EC 6.3.1.10). Catalysed by cobalamin biosynthesis protein CobC: cobD (QA637_08360); adenosylcobinamide-phosphate synthase: cbiB (QA637_08355).
(4) Adenosyl cobinamide <=> Adenosyl cobinamide phosphate. Adenosyl cobinamide + ATP <=> Adenosyl cobinamide phosphate + ADP (R05221, EC 2.7.1.156). Catalysed by adenosylcobinamide kinase / adenosylcobinamide-phosphate guanylyltransferase: cobU (QA637_08400). Alternatively: Adenosyl cobinamide + GTP <=> Adenosyl cobinamide phosphate + GDP (R06558, EC 2.7.1.156). Catalysed by adenosylcobinamide kinase / adenosylcobinamide-phosphate guanylyltransferase: cobU.
- Alternative to steps 3-4: Adenosyl cobyrinate hexaamide <=> Adenosyl cobinamide phosphate. Adenosyl cobyrinate hexaamide + D-1-Aminopropan-2-ol O-phosphate + ATP <=> Adenosyl cobinamide phosphate + ADP + Orthophosphate (R06529, EC 6.3.1.10). Catalysed by cobalamin biosynthesis protein CobC: cobD; adenosylcobinamide-phosphate synthase: cbiB.
(5) Adenosyl cobinamide phosphate <=> Adenosine-GDP-cobinamide. Adenosyl cobinamide phosphate + GTP <=> Adenosine-GDP-cobinamide + Diphosphate (R05222, EC 2.7.7.62). Catalysed by adenosylcobinamide kinase / adenosylcobinamide-phosphate guanylyltransferase: cobU.
(6) New starting compound: Dimethylbenzimidazole <=> N1-(5-Phospho-alpha-D-ribosyl)-5,6-dimethylbenzimidazole. Nicotinate D-ribonucleotide + Dimethylbenzimidazole <=> Nicotinate + N1-(5-Phospho-alpha-D-ribosyl)-5,6-dimethylbenzimidazole + H+ (R04148, EC 2.4.2.21). Catalysed by nicotinate-nucleotide--dimethylbenzimidazole phosphoribosyltransferase: cobT (QA637_08005).
(7) N1-(5-Phospho-alpha-D-ribosyl)-5,6-dimethylbenzimidazole <=> alpha-Ribazole. Reaction R04594. No gene is listed for this step.
(8) Adenosine-GDP-cobinamide + alpha-Ribazole <=> Cobamide coenzyme. Cobamide coenzyme + GMP <=> Adenosine-GDP-cobinamide + alpha-Ribazole (R05223, EC 2.7.8.26). Catalysed by adenosylcobinamide-GDP ribazoletransferase: QA637_08010.

## Riboflavin biosynthesis, plants and bacteria, GTP => riboflavin/FMN/FAD (module M00125, partly present)
(1) GTP <=> 2,5-Diamino-6-(5-phospho-D-ribosylamino)pyrimidin-4(3H)-one. GTP + 4 H2O <=> Formate + 2,5-Diamino-6-(5-phospho-D-ribosylamino)pyrimidin-4(3H)-one + 2 Orthophosphate (R00425, EC 3.5.4.25). Catalysed by 3,4-dihydroxy 2-butanone 4-phosphate synthase / GTP cyclohydrolase II: ribB (QA637_02595).
(2) 2,5-Diamino-6-(5-phospho-D-ribosylamino)pyrimidin-4(3H)-one <=> 5-Amino-6-(5'-phosphoribosylamino)uracil. 2,5-Diamino-6-(5-phospho-D-ribosylamino)pyrimidin-4(3H)-one + H2O <=> 5-Amino-6-(5'-phosphoribosylamino)uracil + Ammonia (R03459, EC 3.5.4.26). Catalysed by diaminohydroxyphosphoribosylaminopyrimidine deaminase / 5-amino-6-(5-phosphoribosylamino)uracil reductase: ribD (QA637_04185).
(3) 5-Amino-6-(5'-phosphoribosylamino)uracil <=> 5-Amino-6-(5'-phospho-D-ribitylamino)uracil. 5-Amino-6-(5'-phospho-D-ribitylamino)uracil + NADP+ <=> 5-Amino-6-(5'-phosphoribosylamino)uracil + NADPH + H+ (R03458, EC 1.1.1.193). Catalysed by diaminohydroxyphosphoribosylaminopyrimidine deaminase / 5-amino-6-(5-phosphoribosylamino)uracil reductase: ribD.
(4) 5-Amino-6-(5'-phospho-D-ribitylamino)uracil <=> 5-Amino-6-(1-D-ribitylamino)uracil. Reaction R07280. No gene is listed for this step.
(5) New starting compound: D-Ribulose 5-phosphate <=> L-3,4-Dihydroxybutan-2-one 4-phosphate. D-Ribulose 5-phosphate <=> L-3,4-Dihydroxybutan-2-one 4-phosphate + Formate (R07281, EC 4.1.99.12). Catalysed by 3,4-dihydroxy 2-butanone 4-phosphate synthase / GTP cyclohydrolase II: ribB.
(6) 5-Amino-6-(1-D-ribitylamino)uracil + L-3,4-Dihydroxybutan-2-one 4-phosphate <=> 6,7-Dimethyl-8-(D-ribityl)lumazine. 5-Amino-6-(1-D-ribitylamino)uracil + L-3,4-Dihydroxybutan-2-one 4-phosphate <=> 6,7-Dimethyl-8-(D-ribityl)lumazine + 2 H2O + Orthophosphate (R04457, EC 2.5.1.78). Catalysed by 6,7-dimethyl-8-ribityllumazine synthase: ribH (QA637_04210), QA637_11165.
(7) 6,7-Dimethyl-8-(D-ribityl)lumazine <=> Riboflavin. 2 6,7-Dimethyl-8-(D-ribityl)lumazine <=> Riboflavin + 5-Amino-6-(1-D-ribitylamino)uracil (R00066, EC 2.5.1.9). Catalysed by riboflavin synthase: QA637_04190.
(8) Riboflavin <=> FMN. ATP + Riboflavin <=> ADP + FMN (R00549, EC 2.7.1.26). Catalysed by riboflavin kinase / FMN adenylyltransferase: QA637_02010.
(9) FMN <=> FAD. ATP + FMN <=> Diphosphate + FAD (R00161, EC 2.7.7.2). Catalysed by riboflavin kinase / FMN adenylyltransferase: QA637_02010.

## Formaldehyde assimilation, serine pathway (module M00346, partly present)
(1) Glycine <=> L-Serine. Reaction R00945 (glyA), as in step 4 of module M00975.
(2) L-Serine <=> Hydroxypyruvate. Reaction R00588 (QA637_13130), as in step 7 of module M00532.
(3) Hydroxypyruvate <=> D-Glycerate. Reaction R01388 (QA637_17570, QA637_17480, QA637_21030), as in step 8 of module M00532.
(4) D-Glycerate <=> 2-Phospho-D-glycerate. D-Glycerate + ATP <=> 2-Phospho-D-glycerate + ADP (R08572, EC 2.7.1.165). Catalysed by glycerate 2-kinase: QA637_16460, QA637_24780.
(5) 2-Phospho-D-glycerate <=> Phosphoenolpyruvate. Reaction R00658 (eno), as in step 2 of module M00003.
(6) Phosphoenolpyruvate <=> Oxaloacetate. Reaction R00345. No gene is listed for this step.
(7) Oxaloacetate <=> (S)-Malate. Reaction R00342 (mdh), as in step 10 of module M00009.
(8) (S)-Malate <=> L-Malyl-CoA. ATP + (S)-Malate + CoA <=> ADP + Orthophosphate + L-Malyl-CoA (R01256, EC 6.2.1.9). Catalysed by malate-CoA ligase subunit alpha: sucD (QA637_13115); malate-CoA ligase subunit beta: QA637_13120.
(9) L-Malyl-CoA <=> Glyoxylate. Reaction R00473 (QA637_13125), as in step 5 of module M00012.
(10) Glyoxylate <=> Glycine. Reaction R00588 (QA637_13130), as in step 7 of module M00532.

## Deoxyribonucleotide biosynthesis, ADP/GDP/CDP/UDP => dATP/dGTP/dCTP/dUTP (module M00053, partly present)
(1) ADP <=> dADP. dADP + Thioredoxin disulfide + H2O <=> Thioredoxin + ADP (R02017, EC 1.17.4.1). Catalysed by ribonucleoside-diphosphate reductase alpha chain: QA637_06810.
(2) dADP <=> dATP. ATP + dADP <=> ADP + dATP (R01137, EC 2.7.4.6). Catalysed by nucleoside-diphosphate kinase: ndk.
(3) New starting compound: GDP <=> dGDP. dGDP + Thioredoxin disulfide + H2O <=> GDP + Thioredoxin (R02019, EC 1.17.4.1). Catalysed by ribonucleoside-diphosphate reductase alpha chain: QA637_06810.
(4) dGDP <=> dGTP. ATP + dGDP <=> ADP + dGTP (R01857, EC 2.7.4.6). Catalysed by nucleoside-diphosphate kinase: ndk.
(5) New starting compound: CDP <=> dCDP. dCDP + Thioredoxin disulfide + H2O <=> Thioredoxin + CDP (R02024, EC 1.17.4.1). Catalysed by ribonucleoside-diphosphate reductase alpha chain: QA637_06810.
(6) dCDP <=> dCTP. ATP + dCDP <=> ADP + dCTP (R02326, EC 2.7.4.6). Catalysed by nucleoside-diphosphate kinase: ndk.
(7) New starting compound: UDP <=> dUDP. dUDP + Thioredoxin disulfide + H2O <=> Thioredoxin + UDP (R02018, EC 1.17.4.1). Catalysed by ribonucleoside-diphosphate reductase alpha chain: QA637_06810.
(8) dUDP <=> dUTP. ATP + dUDP <=> ADP + dUTP (R02331, EC 2.7.4.6). Catalysed by nucleoside-diphosphate kinase: ndk.

## Ethylmalonyl pathway (module M00373, partly present)
(1) Acetyl-CoA <=> Acetoacetyl-CoA. Reaction R00238 (QA637_00795, QA637_02505, QA637_14875, QA637_16315, QA637_24310, QA637_29520, QA637_29690), as in step 28 of module M00087.
(2) Acetoacetyl-CoA <=> (R)-3-Hydroxybutanoyl-CoA. (R)-3-Hydroxybutanoyl-CoA + NADP+ <=> Acetoacetyl-CoA + NADPH + H+ (R01977, EC 1.1.1.36). Catalysed by acetoacetyl-CoA reductase: QA637_16310.
(3) (R)-3-Hydroxybutanoyl-CoA <=> Crotonoyl-CoA. Reaction R03027. No gene is listed for this step.
(4) Crotonoyl-CoA <=> (2S)-Ethylmalonyl-CoA. Reaction R09291. No gene is listed for this step.
(5) (2S)-Ethylmalonyl-CoA <=> (2R)-Ethylmalonyl-CoA (R09979, EC 5.1.99.1). Catalysed by methylmalonyl-CoA/ethylmalonyl-CoA epimerase: mce.
(6) (2R)-Ethylmalonyl-CoA <=> (2S)-Methylsuccinyl-CoA. Reaction R09292. No gene is listed for this step.
(7) (2S)-Methylsuccinyl-CoA <=> 2-Methylfumaryl-CoA. Reaction R09293. No gene is listed for this step.
(8) 2-Methylfumaryl-CoA <=> L-erythro-3-Methylmalyl-CoA. Reaction R05076. No gene is listed for this step.
(9) L-erythro-3-Methylmalyl-CoA <=> Propanoyl-CoA + Glyoxylate. Propanoyl-CoA + Glyoxylate <=> L-erythro-3-Methylmalyl-CoA (R00934, EC 4.1.3.24). Catalysed by malyl-CoA/(S)-citramalyl-CoA lyase: QA637_13125.
(10) Glyoxylate <=> L-Malyl-CoA. Reaction R00473 (QA637_13125), as in step 5 of module M00012.
(11) L-Malyl-CoA <=> (S)-Malate. Reaction R10612. No gene is listed for this step.
(12) From the product of step 9: Propanoyl-CoA <=> (S)-Methylmalonyl-CoA. Reaction R01859 (QA637_27375, QA637_27365), as in step 1 of module M00741.
(13) (S)-Methylmalonyl-CoA <=> (R)-Methylmalonyl-CoA. Reaction R02765 (mce), as in step 2 of module M00741.
(14) (R)-Methylmalonyl-CoA <=> Succinyl-CoA. Reaction R00833 (scpA), as in step 3 of module M00741.

## C5 isoprenoid biosynthesis, non-mevalonate pathway (module M00096, partly present)
(1) D-Glyceraldehyde 3-phosphate + Pyruvate <=> 1-Deoxy-D-xylulose 5-phosphate. Pyruvate + D-Glyceraldehyde 3-phosphate <=> 1-Deoxy-D-xylulose 5-phosphate + CO2 (R05636, EC 2.2.1.7). Catalysed by 1-deoxy-D-xylulose-5-phosphate synthase: dxs (QA637_02475).
(2) 1-Deoxy-D-xylulose 5-phosphate <=> 2-C-Methyl-D-erythritol 4-phosphate. 2-C-Methyl-D-erythritol 4-phosphate + NADP+ <=> 1-Deoxy-D-xylulose 5-phosphate + NADPH + H+ (R05688, EC 1.1.1.267). Catalysed by 1-deoxy-D-xylulose-5-phosphate reductoisomerase: dxr (QA637_15205).
(3) 2-C-Methyl-D-erythritol 4-phosphate <=> 4-(Cytidine 5'-diphospho)-2-C-methyl-D-erythritol. 2-C-Methyl-D-erythritol 4-phosphate + CTP <=> 4-(Cytidine 5'-diphospho)-2-C-methyl-D-erythritol + Diphosphate (R05633, EC 2.7.7.60). Catalysed by 2-C-methyl-D-erythritol 4-phosphate cytidylyltransferase / 2-C-methyl-D-erythritol 2,4-cyclodiphosphate synthase: QA637_05495.
(4) 4-(Cytidine 5'-diphospho)-2-C-methyl-D-erythritol <=> 2-Phospho-4-(cytidine 5'-diphospho)-2-C-methyl-D-erythritol. 4-(Cytidine 5'-diphospho)-2-C-methyl-D-erythritol + ATP <=> 2-Phospho-4-(cytidine 5'-diphospho)-2-C-methyl-D-erythritol + ADP (R05634, EC 2.7.1.148). Catalysed by 4-diphosphocytidyl-2-C-methyl-D-erythritol kinase: QA637_02280.
(5) 2-Phospho-4-(cytidine 5'-diphospho)-2-C-methyl-D-erythritol <=> 2-C-Methyl-D-erythritol 2,4-cyclodiphosphate. 2-Phospho-4-(cytidine 5'-diphospho)-2-C-methyl-D-erythritol <=> 2-C-Methyl-D-erythritol 2,4-cyclodiphosphate + CMP (R05637, EC 4.6.1.12). Catalysed by 2-C-methyl-D-erythritol 4-phosphate cytidylyltransferase / 2-C-methyl-D-erythritol 2,4-cyclodiphosphate synthase: QA637_05495.
(6) 2-C-Methyl-D-erythritol 2,4-cyclodiphosphate <=> 1-Hydroxy-2-methyl-2-butenyl 4-diphosphate. 2-C-Methyl-D-erythritol 2,4-cyclodiphosphate + 2 Reduced ferredoxin <=> 1-Hydroxy-2-methyl-2-butenyl 4-diphosphate + H2O + 2 Oxidized ferredoxin (R08689, EC 1.17.7.1). Catalysed by (E)-4-hydroxy-3-methylbut-2-enyl-diphosphate synthase: ispG (QA637_16355). Alternatively: 1-Hydroxy-2-methyl-2-butenyl 4-diphosphate + H2O + Oxidized flavodoxin <=> 2-C-Methyl-D-erythritol 2,4-cyclodiphosphate + Reduced flavodoxin (R10859, EC 1.17.7.3). Catalysed by (E)-4-hydroxy-3-methylbut-2-enyl-diphosphate synthase: ispG.
(7) 1-Hydroxy-2-methyl-2-butenyl 4-diphosphate <=> Isopentenyl diphosphate. 1-Hydroxy-2-methyl-2-butenyl 4-diphosphate + 2 Reduced ferredoxin + 2 H+ <=> Isopentenyl diphosphate + 2 Oxidized ferredoxin + H2O (R05884, EC 1.17.7.4). Catalysed by 4-hydroxy-3-methylbut-2-en-1-yl diphosphate reductase: ispH (QA637_02650).
(8) Isopentenyl diphosphate <=> Dimethylallyl diphosphate. Reaction R01123. No gene is listed for this step.

## Pimeloyl-ACP biosynthesis, BioC-BioH pathway, malonyl-ACP => pimeloyl-ACP (module M00572, partly present)
(1) Malonyl-[acyl-carrier protein] <=> Malonyl-[acp] methyl ester. Reaction R09543. No gene is listed for this step.
(2) Malonyl-[acp] methyl ester <=> 3-Ketoglutaryl-[acp] methyl ester. Malonyl-[acp] methyl ester + Malonyl-[acyl-carrier protein] <=> 3-Ketoglutaryl-[acp] methyl ester + CO2 + Acyl-carrier protein (R10115, EC 2.3.1.179, 2.3.1.41). Catalysed by 3-oxoacyl-[acyl-carrier-protein] synthase I: fabB; 3-oxoacyl-[acyl-carrier-protein] synthase II: fabF, QA637_08320, QA637_08325.
(3) 3-Ketoglutaryl-[acp] methyl ester <=> 3-Hydroxyglutaryl-[acp] methyl ester. 3-Ketoglutaryl-[acp] methyl ester + NADPH + H+ <=> 3-Hydroxyglutaryl-[acp] methyl ester + NADP+ (R10116, EC 1.1.1.100). Catalysed by 3-oxoacyl-[acyl-carrier protein] reductase: fabG, QA637_15310, QA637_18660.
(4) 3-Hydroxyglutaryl-[acp] methyl ester <=> Enoylglutaryl-[acp] methyl ester. 3-Hydroxyglutaryl-[acp] methyl ester <=> Enoylglutaryl-[acp] methyl ester + H2O (R10117, EC 4.2.1.59). Catalysed by 3-hydroxyacyl-[acyl-carrier-protein] dehydratase: fabZ, QA637_08330.
(5) Enoylglutaryl-[acp] methyl ester <=> Glutaryl-[acp] methyl ester. Enoylglutaryl-[acp] methyl ester + NADPH + H+ <=> Glutaryl-[acp] methyl ester + NADP+ (R10118, EC 1.3.1.10). Catalysed by enoyl-[acyl-carrier protein] reductase I: fabI.
(6) Glutaryl-[acp] methyl ester <=> 3-Ketopimeloyl-[acp] methyl ester. Glutaryl-[acp] methyl ester + Malonyl-[acyl-carrier protein] <=> 3-Ketopimeloyl-[acp] methyl ester + CO2 + Acyl-carrier protein (R10119, EC 2.3.1.179, 2.3.1.41). Catalysed by 3-oxoacyl-[acyl-carrier-protein] synthase I: fabB; 3-oxoacyl-[acyl-carrier-protein] synthase II: fabF, QA637_08320, QA637_08325.
(7) 3-Ketopimeloyl-[acp] methyl ester <=> 3-Hydroxypimeloyl-[acp] methyl ester. 3-Ketopimeloyl-[acp] methyl ester + NADPH + H+ <=> 3-Hydroxypimeloyl-[acp] methyl ester + NADP+ (R10120, EC 1.1.1.100). Catalysed by 3-oxoacyl-[acyl-carrier protein] reductase: fabG, QA637_15310, QA637_18660.
(8) 3-Hydroxypimeloyl-[acp] methyl ester <=> Enoylpimeloyl-[acp] methyl ester. 3-Hydroxypimeloyl-[acp] methyl ester <=> Enoylpimeloyl-[acp] methyl ester + H2O (R10121, EC 4.2.1.59). Catalysed by 3-hydroxyacyl-[acyl-carrier-protein] dehydratase: fabZ, QA637_08330.
(9) Enoylpimeloyl-[acp] methyl ester <=> Pimeloyl-[acyl-carrier protein] methyl ester. Enoylpimeloyl-[acp] methyl ester + NADPH + H+ <=> Pimeloyl-[acyl-carrier protein] methyl ester + NADP+ (R10122, EC 1.3.1.10). Catalysed by enoyl-[acyl-carrier protein] reductase I: fabI.
(10) Pimeloyl-[acyl-carrier protein] methyl ester <=> Pimeloyl-[acyl-carrier protein]. Reaction R09725. No gene is listed for this step.

## Ubiquinone biosynthesis, O2-independent, prokaryotes, chorismate (+ polyprenyl-PP) => ubiquinol (module M00989, partly present)
(1) Chorismate <=> 4-Hydroxybenzoate. Reaction R01302. No gene is listed for this step.
(2) 4-Hydroxybenzoate + all-trans-Polyprenyl diphosphate <=> 4-Hydroxy-3-polyprenylbenzoate. all-trans-Polyprenyl diphosphate + 4-Hydroxybenzoate <=> 4-Hydroxy-3-polyprenylbenzoate + Diphosphate (R05000, EC 2.5.1.39). Catalysed by 4-hydroxybenzoate polyprenyltransferase: ubiA (QA637_02395).
(3) 4-Hydroxy-3-polyprenylbenzoate <=> 2-Polyprenylphenol. 2-Polyprenylphenol + CO2 <=> 4-Hydroxy-3-polyprenylbenzoate (R04985, EC 4.1.1.98). Catalysed by 4-hydroxy-3-polyprenylbenzoate decarboxylase: QA637_20045; flavin prenyltransferase: QA637_20050.
(4) 2-Polyprenylphenol <=> 2-Polyprenyl-6-hydroxyphenol. 2-Polyprenylphenol + Prephenate + Acceptor <=> 2-Polyprenyl-6-hydroxyphenol + Phenylpyruvate + CO2 + Reduced acceptor (R13439, EC 1.97.1.15). Catalysed by 2-(all-trans-polyprenyl)phenol 6-hydroxylase (prephenate) UbiU: QA637_20035; 2-(all-trans-polyprenyl)phenol 6-hydroxylase (prephenate) UbiV: QA637_20030.
(5) 2-Polyprenyl-6-hydroxyphenol <=> 2-Polyprenyl-6-methoxyphenol. 2-Polyprenyl-6-hydroxyphenol + S-Adenosyl-L-methionine <=> 2-Polyprenyl-6-methoxyphenol + S-Adenosyl-L-homocysteine (R08769, EC 2.1.1.222). Catalysed by 2-polyprenyl-6-hydroxyphenyl methylase / 3-demethylubiquinone-9 3-methyltransferase: ubiG (QA637_13275).
(6) 2-Polyprenyl-6-methoxyphenol <=> 2-Methoxy-6-all-trans-polyprenyl-1,4-benzoquinol. 2-Polyprenyl-6-methoxyphenol + Prephenate + Acceptor <=> 2-Methoxy-6-all-trans-polyprenyl-1,4-benzoquinol + Phenylpyruvate + CO2 + Reduced acceptor (R13440, EC 1.97.1.15). Catalysed by 2-(all-trans-polyprenyl)phenol 6-hydroxylase (prephenate) UbiU: QA637_20035; 2-(all-trans-polyprenyl)phenol 6-hydroxylase (prephenate) UbiV: QA637_20030.
